Purine metabolism in Levilactobacillus brevis
Subsystem of Lactobacillus brevis strain TMW 1.2108 (Tjmoutinho/Lactobacillus), a genome-scale metabolic model of Levilactobacillus brevis. It holds 56 reactions and 35 genes.
The model file names no subsystems; reactions are grouped by the subsystem or pathway that their identifiers have in BiGG, VMH, KEGG or MetaCyc, so a group may be only a fragment of its pathway.

- H2O + ATP => ADP + Phosphate + H+ in the cytosol. ATP phosphohydrolase (protein-secreting) (EC 3.6.1.15, 3.6.1.3, 3.6.1.5), encoded by 1580__SBML_DOTwSBML_DOT__peg_._1981 or 1580__SBML_DOTwSBML_DOT__peg_._532.
- H2O + cAMP <=> AMP + H+ in the cytosol. Adenosine 3',5'-phosphate 5'-nucleotidohydrolase (EC 3.1.4.17, 3.1.4.53), encoded by 1580__SBML_DOTwSBML_DOT__peg_._2319.
- H2O + Guanosine 3',5'-bis(diphosphate) => PPi + GDP in the cytosol. guanosine-3',5'-bis(diphosphate) 3'-diphosphohydrolase (EC 3.1.7.2), encoded by 1580__SBML_DOTwSBML_DOT__peg_._1459.
- ATP + AMP + H+ <=> 2 ADP in the cytosol. ATP:AMP phosphotransferase (EC 2.7.4.3), encoded by 1580__SBML_DOTwSBML_DOT__peg_._1880.
- 5-Hydroxy-2-oxo-4-ureido-2,5-dihydro-1H-imidazole-5-carboxylate => CO2 + (R)-Allantoin in the cytosol. rxn04457, no gene assigned.
- H2O + cGMP <=> H+ + GMP in the cytosol. Guanosine 3',5'-cyclic phosphate 5'-nucleotidohydrolase (EC 3.1.4.17, 3.1.4.35), encoded by 1580__SBML_DOTwSBML_DOT__peg_._2319.
- NADPH + 2 H+ + GMP => NADP + NH3 + IMP in the cytosol. inosine-5'-phosphate:NADP+ oxidoreductase (aminating) (EC 1.6.6.8, 1.7.1.7), encoded by 1580__SBML_DOTwSBML_DOT__peg_._287.
- GTP + L-Aspartate + IMP => Phosphate + GDP + 2 H+ + Adenylosuccinate in the cytosol. IMP:L-aspartate ligase (GDP-forming) (EC 6.3.4.4), encoded by 1580__SBML_DOTwSBML_DOT__peg_._288.
- Adenylosuccinate <=> AMP + Fumarate in the cytosol. N6-(1,2-dicarboxyethyl)AMP AMP-lyase (fumarate-forming) (EC 4.3.2.2), encoded by 1580__SBML_DOTwSBML_DOT__peg_._289 or 1580__SBML_DOTwSBML_DOT__peg_._289.
- SAICAR <=> H+ + Fumarate + AICAR in the cytosol. 1-(5'-Phosphoribosyl)-5-amino-4-(N-succinocarboxamide)-imidazole AMP-lyase (EC 4.3.2.2), encoded by 1580__SBML_DOTwSBML_DOT__peg_._289 or 1580__SBML_DOTwSBML_DOT__peg_._289.
- H2O + IMP => Phosphate + Inosine in the cytosol. Inosine 5'-monophosphate phosphohydrolase (EC 3.1.3.5, 3.1.3.99), encoded by 1580__SBML_DOTwSBML_DOT__peg_._68.
- Phosphate + Inosine <=> HYXN + Ribose 1-phosphate in the cytosol. inosine:phosphate alpha-D-ribosyltransferase (EC 2.4.2.1, 2.4.2.15), encoded by 1580__SBML_DOTwSBML_DOT__peg_._1796.
- PRPP + HYXN => PPi + H+ + IMP in the cytosol. IMP:diphosphate phospho-D-ribosyltransferase (EC 2.4.2.8), encoded by 1580__SBML_DOTwSBML_DOT__peg_._625.
- H2O + NAD + IMP <=> NADH + H+ + XMP in the cytosol. IMP:NAD+ oxidoreductase (EC 1.1.1.205), encoded by 1580__SBML_DOTwSBML_DOT__peg_._2310.
- H2O + XMP => Phosphate + Xanthosine in the cytosol. Xanthosine 5'-phosphate phosphohydrolase (EC 3.1.3.5), encoded by 1580__SBML_DOTwSBML_DOT__peg_._68.
- H2O + Xanthosine <=> D-Ribose + XAN in the cytosol. Xanthosine ribohydrolase (EC 3.2.2.1, 3.2.2.8), encoded by 1580__SBML_DOTwSBML_DOT__peg_._2039 or 1580__SBML_DOTwSBML_DOT__peg_._2401 or 1580__SBML_DOTwSBML_DOT__peg_._488.
- H2O + Adenosine <=> D-Ribose + Adenine in the cytosol. Adenosine ribohydrolase (EC 3.2.2.1, 3.2.2.7, 3.2.2.8), encoded by 1580__SBML_DOTwSBML_DOT__peg_._2039 or 1580__SBML_DOTwSBML_DOT__peg_._2401 or 1580__SBML_DOTwSBML_DOT__peg_._488.
- H2O + Inosine <=> D-Ribose + HYXN in the cytosol. Inosine ribohydrolase (EC 3.2.2.1, 3.2.2.2, 3.2.2.8), encoded by 1580__SBML_DOTwSBML_DOT__peg_._2039 or 1580__SBML_DOTwSBML_DOT__peg_._2401 or 1580__SBML_DOTwSBML_DOT__peg_._488.
- H2O + Guanosine <=> D-Ribose + Guanine in the cytosol. Guanosine ribohydrolase (EC 3.2.2.1, 3.2.2.8), encoded by 1580__SBML_DOTwSBML_DOT__peg_._2039 or 1580__SBML_DOTwSBML_DOT__peg_._2401 or 1580__SBML_DOTwSBML_DOT__peg_._488.
- Phosphate + Guanosine <=> Guanine + Ribose 1-phosphate in the cytosol. guanosine:phosphate alpha-D-ribosyltransferase (EC 2.4.2.1, 2.4.2.15), encoded by 1580__SBML_DOTwSBML_DOT__peg_._1796.
- PRPP + Guanine => PPi + H+ + GMP in the cytosol. GMP:diphosphate 5-phospho-alpha-D-ribosyltransferase (EC 2.4.2.22, 2.4.2.7, 2.4.2.8), encoded by 1580__SBML_DOTwSBML_DOT__peg_._625.
- H2O + GMP => Phosphate + Guanosine in the cytosol. Guanosine 5'-monophosphate phosphohydrolase (EC 3.1.3.5), encoded by 1580__SBML_DOTwSBML_DOT__peg_._68.
- ATP + H+ + GMP <=> ADP + GDP in the cytosol. ATP:GMP phosphotransferase (EC 2.7.4.8), encoded by 1580__SBML_DOTwSBML_DOT__peg_._1168 or 1580__SBML_DOTwSBML_DOT__peg_._1168.
- Phosphate + Deoxyguanosine <=> Guanine + deoxyribose-1-phosphate in the cytosol. Deoxyguanosine:orthophosphate ribosyltransferase (EC 2.4.2.1, 2.4.2.4), encoded by 1580__SBML_DOTwSBML_DOT__peg_._1796.
- H2O + H+ + Guanine => NH3 + XAN in the cytosol. Guanine aminohydrolase (EC 3.5.4.3), encoded by 1580__SBML_DOTwSBML_DOT__peg_._1094 or 1580__SBML_DOTwSBML_DOT__peg_._342.
- PRPP + XAN => PPi + H+ + XMP in the cytosol. XMP:pyrophosphate phosphoribosyltransferase (EC 2.4.2.22, 2.4.2.8), encoded by 1580__SBML_DOTwSBML_DOT__peg_._625 or 1580__SBML_DOTwSBML_DOT__peg_._1833.
- H2O + ATP + L-Glutamine + XMP => PPi + AMP + L-Glutamate + 3 H+ + GMP in the cytosol. Xanthosine-5'-phosphate:L-glutamine amido-ligase (AMP-forming) (EC 6.3.5.2), no gene assigned.
- Phosphate + Xanthosine <=> XAN + Ribose 1-phosphate in the cytosol. Xanthosine:orthophosphate ribosyltransferase (EC 2.4.2.-, 2.4.2.1), encoded by 1580__SBML_DOTwSBML_DOT__peg_._1796.
- Phosphate + Adenosine <=> Adenine + Ribose 1-phosphate in the cytosol. Adenosine:phosphate alpha-D-ribosyltransferase (EC 2.4.2.1), encoded by 1580__SBML_DOTwSBML_DOT__peg_._1796.
- PRPP + Adenine => PPi + AMP + H+ in the cytosol. AMP:diphosphate phospho-D-ribosyltransferase (EC 2.4.2.7, 2.4.2.8), encoded by 1580__SBML_DOTwSBML_DOT__peg_._1524.
- Phosphate + Deoxyadenosine <=> Adenine + deoxyribose-1-phosphate in the cytosol. Deoxyadenosine:orthophosphate ribosyltransferase (EC 2.4.2.1), encoded by 1580__SBML_DOTwSBML_DOT__peg_._1796.
- Phosphate + Deoxyinosine <=> HYXN + deoxyribose-1-phosphate in the cytosol. Deoxyinosine:orthophosphate ribosyltransferase (EC 2.4.2.1, 2.4.2.4), encoded by 1580__SBML_DOTwSBML_DOT__peg_._1796.
- Phosphate + Urate-3-ribonucleoside <=> Urate + Ribose 1-phosphate in the cytosol. urate-3-ribonucleoside:phosphate D-ribosyltransferase (EC 2.4.2.16), encoded by 1580__SBML_DOTwSBML_DOT__peg_._1794.
- ATP + GDP <=> ADP + GTP in the cytosol. ATP:GDP phosphotransferase (EC 2.7.4.6), encoded by 1580__SBML_DOTwSBML_DOT__peg_._1516.
- H2O + AMP => Phosphate + Adenosine in the cytosol. Adenosine 5'-monophosphate phosphohydrolase (EC 3.1.3.5), encoded by 1580__SBML_DOTwSBML_DOT__peg_._68.
- ATP + Adenosine <=> ADP + AMP + H+ in the cytosol. ATP:adenosine 5'-phosphotransferase (EC 2.7.1.20, 2.7.1.74), encoded by 1580__SBML_DOTwSBML_DOT__peg_._1097.
- H2O + H+ + Adenosine => NH3 + Inosine in the cytosol. Adenosine aminohydrolase (EC 3.5.4.4), encoded by 1580__SBML_DOTwSBML_DOT__peg_._342.
- ATP + IDP <=> ADP + ITP in the cytosol. ATP:IDP phosphotransferase (EC 2.7.4.6), encoded by 1580__SBML_DOTwSBML_DOT__peg_._1516.
- H2O + ADPribose => AMP + 2 H+ + ribose-5-phosphate in the cytosol. ADPribose ribophosphohydrolase (EC 3.6.1.-, 3.6.1.13, 3.6.1.21), encoded by 1580__SBML_DOTwSBML_DOT__peg_._1592.
- H2O + Ureidoglycine <=> NH3 + Ureidoglycolate in the cytosol. Ureidoglycine aminohydrolase (EC 3.5.3.-, 3.5.3.26), encoded by 1580__SBML_DOTwSBML_DOT__peg_._2475 or 1580__SBML_DOTwSBML_DOT__peg_._2477.
- ADP + trdrd => H2O + dADP + trdox in the cytosol. 2'-Deoxyadenosine 5'-diphosphate:oxidized-thioredoxin 2'-oxidoreductase (EC 1.17.4.1), encoded by 1580__SBML_DOTwSBML_DOT__peg_._146 and 1580__SBML_DOTwSBML_DOT__peg_._697 and 1580__SBML_DOTwSBML_DOT__peg_._698.
- ATP + H+ + dAMP <=> ADP + dADP in the cytosol. ATP:dAMP phosphotransferase (EC 2.7.4.11, 2.7.4.3), encoded by 1580__SBML_DOTwSBML_DOT__peg_._1880.
- ATP + dADP <=> ADP + dATP in the cytosol. ATP:dADP phosphotransferase (EC 2.7.4.6), encoded by 1580__SBML_DOTwSBML_DOT__peg_._1516.
- ATP + GTP <=> AMP + 2 H+ + Guanosine 5'-triphosphate,3'-diphosphate in the cytosol. ATP:GTP 3'-diphosphotransferase (EC 2.7.6.5), encoded by 1580__SBML_DOTwSBML_DOT__peg_._1459 or (1580__SBML_DOTwSBML_DOT__peg_._1625 or 1580__SBML_DOTwSBML_DOT__peg_._422).
- H2O + 2',3'-Cyclic AMP => H+ + 3'-AMP in the cytosol. 2',3'-Cyclic AMP 3'-nucleotidohydrolase (EC 3.1.4.16), encoded by 1580__SBML_DOTwSBML_DOT__peg_._2398.
- H2O + 2',3'-Cyclic GMP => H+ + Gp in the cytosol. 2',3'-Cyclic GMP 3'-nucleotidohydrolase (EC 3.1.4.16), encoded by 1580__SBML_DOTwSBML_DOT__peg_._2398.
- GDP + trdrd => H2O + dGDP + trdox in the cytosol. 2'-Deoxyguanosine 5'-diphosphate:oxidized-thioredoxin 2'-oxidoreductase (EC 1.17.4.1), encoded by 1580__SBML_DOTwSBML_DOT__peg_._146 and 1580__SBML_DOTwSBML_DOT__peg_._697 and 1580__SBML_DOTwSBML_DOT__peg_._698.
- ATP + H+ + dGMP <=> ADP + dGDP in the cytosol. ATP:(d)GMP phosphotransferase (EC 2.7.4.12, 2.7.4.8), encoded by 1580__SBML_DOTwSBML_DOT__peg_._1168 or 1580__SBML_DOTwSBML_DOT__peg_._1168.
- ATP + dGDP <=> ADP + dGTP in the cytosol. ATP:dGDP phosphotransferase (EC 2.7.4.6), encoded by 1580__SBML_DOTwSBML_DOT__peg_._1516.
- ATP + CO2 + NH3 <=> ADP + 2 H+ + Carbamoylphosphate in the cytosol. ATP:carbamate phosphotransferase (EC 2.7.2.2), encoded by 1580__SBML_DOTwSBML_DOT__peg_._2476.
- H2O + 2 H+ + 5-Ureido-4-imidazole carboxylate <=> CO2 + NH3 + 5-Amino-4-imidazole carboxylate in the cytosol. rxn03323 (EC 3.5.3.-), encoded by 1580__SBML_DOTwSBML_DOT__peg_._2475 or 1580__SBML_DOTwSBML_DOT__peg_._2477.
- H2O + dGMP => Phosphate + Deoxyguanosine in the cytosol. 2'-Deoxyguanosine 5'-monophosphate phosphohydrolase (EC 3.1.3.5), encoded by 1580__SBML_DOTwSBML_DOT__peg_._68.
- ATP + Deoxyguanosine <=> ADP + H+ + dGMP in the cytosol. ATP:deoxyguanosine 5'-phosphotransferase (EC 2.7.1.113), encoded by ((1580__SBML_DOTwSBML_DOT__peg_._1739 or 1580__SBML_DOTwSBML_DOT__peg_._1914) and (1580__SBML_DOTwSBML_DOT__peg_._1739 or 1580__SBML_DOTwSBML_DOT__peg_._1914)) or (1580__SBML_DOTwSBML_DOT__peg_._1739 or 1580__SBML_DOTwSBML_DOT__peg_._1914).
- ATP + Deoxyadenosine <=> ADP + H+ + dAMP in the cytosol. ATP:deoxyadenosine 5'-phosphotransferase (EC 2.7.1.76), encoded by (1580__SBML_DOTwSBML_DOT__peg_._1739 or 1580__SBML_DOTwSBML_DOT__peg_._1914) and (1580__SBML_DOTwSBML_DOT__peg_._1739 or 1580__SBML_DOTwSBML_DOT__peg_._1914).
- H2O + dAMP => Phosphate + Deoxyadenosine in the cytosol. 2'-Deoxyadenosine 5'-monophosphate phosphohydrolase (EC 3.1.3.5), encoded by 1580__SBML_DOTwSBML_DOT__peg_._68.
- H2O + H+ + Deoxyadenosine => NH3 + Deoxyinosine in the cytosol. Deoxyadenosine aminohydrolase (EC 3.5.4.4), encoded by 1580__SBML_DOTwSBML_DOT__peg_._342.

Genes: 1580__SBML_DOTwSBML_DOT__peg_._625, 1580__SBML_DOTwSBML_DOT__peg_._1981, 1580__SBML_DOTwSBML_DOT__peg_._532, 1580__SBML_DOTwSBML_DOT__peg_._1796, 1580__SBML_DOTwSBML_DOT__peg_._289, 1580__SBML_DOTwSBML_DOT__peg_._2319, 1580__SBML_DOTwSBML_DOT__peg_._1459, 1580__SBML_DOTwSBML_DOT__peg_._287, 1580__SBML_DOTwSBML_DOT__peg_._1880, 1580__SBML_DOTwSBML_DOT__peg_._68, 1580__SBML_DOTwSBML_DOT__peg_._1739, 1580__SBML_DOTwSBML_DOT__peg_._1914, 1580__SBML_DOTwSBML_DOT__peg_._2039, 1580__SBML_DOTwSBML_DOT__peg_._2401, 1580__SBML_DOTwSBML_DOT__peg_._488, 1580__SBML_DOTwSBML_DOT__peg_._1524, 1580__SBML_DOTwSBML_DOT__peg_._1516, 1580__SBML_DOTwSBML_DOT__peg_._288, 1580__SBML_DOTwSBML_DOT__peg_._1168, 1580__SBML_DOTwSBML_DOT__peg_._1833, 1580__SBML_DOTwSBML_DOT__peg_._1592, 1580__SBML_DOTwSBML_DOT__peg_._2475, 1580__SBML_DOTwSBML_DOT__peg_._2477, 1580__SBML_DOTwSBML_DOT__peg_._1794, 1580__SBML_DOTwSBML_DOT__peg_._146, 1580__SBML_DOTwSBML_DOT__peg_._697, 1580__SBML_DOTwSBML_DOT__peg_._698, 1580__SBML_DOTwSBML_DOT__peg_._1625, 1580__SBML_DOTwSBML_DOT__peg_._422, 1580__SBML_DOTwSBML_DOT__peg_._2398, 1580__SBML_DOTwSBML_DOT__peg_._2310, 1580__SBML_DOTwSBML_DOT__peg_._1097, 1580__SBML_DOTwSBML_DOT__peg_._2476, 1580__SBML_DOTwSBML_DOT__peg_._1094, 1580__SBML_DOTwSBML_DOT__peg_._342